One subsystem of Path2Models BMID000000140666, a genome-scale metabolic model of Kribbella flavida (strain DSM 17836 / JCM 10339 / NBRC 14399): 1 reaction and 1 gene.
The model assigns no subsystems; reactions are grouped by the KEGG pathway of their KEGG reaction, so a group may be only a fragment of its pathway. Arrows are two-way because the pipeline did not curate directions.

- Dimethylallyl diphosphate + polynucleotide <-> diphosphate(3-) + tRNA containing 6-isopentenyladenosine in the intracellular. delta2-isopentenyl-diphosphate:tRNA isopentenyltransferase (EC 2.5.1.75, 2.5.1.8), encoded by Kfla_4721.

Subsystem: Zeatin biosynthesis